AGORA 1.03 Proteus mirabilis ATCC 29906: Oxidative phosphorylation
Organism: Proteus mirabilis ATCC 29906
3 reactions and 5 genes.

1. Cytochrome Cbb3 oxidase (Ubiquinol)
   4 proton [cytosol] + 0.5 O2 [cytosol] + Ubiquinol-8 [cytosol] -> Water [cytosol] + 4 proton [extracellular space] + Ubiquinone-8 [cytosol]
   Genes: 525369.4.peg.1902 and 525369.4.peg.1903 and 525369.4.peg.1904 and 525369.4.peg.1905

2. Cytochrome oxidase, proton pump (Menaquinol)
   4 proton [cytosol] + Menaquinol 8 [cytosol] + 0.5 O2 [cytosol] -> Water [cytosol] + 4 proton [extracellular space] + Menaquinone 8 [cytosol]
   Genes: 525369.4.peg.1902 and 525369.4.peg.1903 and 525369.4.peg.1904 and 525369.4.peg.1905

3. Inorganic Diphosphatase, EC 3.6.1.1
   Water + Diphosphate -> proton + 2 hydrogenphosphate  (cytosol)
   Genes: g.2021.peg.2310

Genes: 525369.4.peg.1902, 525369.4.peg.1903, 525369.4.peg.1904, 525369.4.peg.1905, g.2021.peg.2310